A KEGG organism pathway
Organism: Mycolicibacterium gilvum Spyr1 (Prokaryotes > Bacteria > Actinomycetota > Mycolicibacterium)
Genes are placed on KEGG's reference pathway by orthology. The organism may not use every step.

Reaction sequence 1:
Step 1: Acetyl-[acyl-carrier protein] + Malonyl-[acyl-carrier protein] => Acetoacetyl-[acp]. Acetyl-[acyl-carrier protein] + Malonyl-[acyl-carrier protein] <=> Acetoacetyl-[acp] + CO2 + Acyl-carrier protein (R04355, EC 2.3.1.-). Catalysed by fatty acid synthase, bacteria type: Mspyr1_19590.
Step 2: Acetoacetyl-[acp] => (3R)-3-Hydroxybutanoyl-[acyl-carrier protein]. (3R)-3-Hydroxybutanoyl-[acyl-carrier protein] + NADP+ <=> Acetoacetyl-[acp] + NADPH + H+ (R04533, EC 1.1.1.100, 2.3.1.-). Catalysed by 3-oxoacyl-[acyl-carrier protein] reductase: Mspyr1_03420, Mspyr1_04620, Mspyr1_12320, Mspyr1_14950, Mspyr1_18500, Mspyr1_28180, Mspyr1_37180, Mspyr1_46850, Mspyr1_49460; fatty acid synthase, bacteria type: Mspyr1_19590.
Step 3: (3R)-3-Hydroxybutanoyl-[acyl-carrier protein] => But-2-enoyl-[acyl-carrier protein]. (3R)-3-Hydroxybutanoyl-[acyl-carrier protein] <=> But-2-enoyl-[acyl-carrier protein] + H2O (R04428, EC 2.3.1.-). Catalysed by fatty acid synthase, bacteria type: Mspyr1_19590.
Step 4: But-2-enoyl-[acyl-carrier protein] => Butyryl-[acp]. Butyryl-[acp] + NAD+ <=> But-2-enoyl-[acyl-carrier protein] + NADH + H+ (R04429, EC 1.3.1.9, 2.3.1.-). Catalysed by enoyl-[acyl-carrier protein] reductase II: Mspyr1_49590; fatty acid synthase, bacteria type: Mspyr1_19590.
Step 5: Butyryl-[acp] + Malonyl-[acyl-carrier protein] => 3-Oxohexanoyl-[acp]. Butyryl-[acp] + Malonyl-[acyl-carrier protein] <=> 3-Oxohexanoyl-[acp] + CO2 + Acyl-carrier protein (R04952, EC 2.3.1.-). Catalysed by fatty acid synthase, bacteria type: Mspyr1_19590.
Step 6: 3-Oxohexanoyl-[acp] => (3R)-3-Hydroxyhexanoyl-[acyl-carrier protein]. (3R)-3-Hydroxyhexanoyl-[acyl-carrier protein] + NADP+ <=> 3-Oxohexanoyl-[acp] + NADPH + H+ (R04953, EC 1.1.1.100, 2.3.1.-). Catalysed by 3-oxoacyl-[acyl-carrier protein] reductase: Mspyr1_03420, Mspyr1_04620, Mspyr1_12320, Mspyr1_14950, Mspyr1_18500, Mspyr1_28180, Mspyr1_37180, Mspyr1_46850, Mspyr1_49460; fatty acid synthase, bacteria type: Mspyr1_19590.
Step 7: (3R)-3-Hydroxyhexanoyl-[acyl-carrier protein] => trans-Hex-2-enoyl-[acp]. (3R)-3-Hydroxyhexanoyl-[acyl-carrier protein] <=> trans-Hex-2-enoyl-[acp] + H2O (R04954, EC 2.3.1.-). Catalysed by fatty acid synthase, bacteria type: Mspyr1_19590.
Step 8: trans-Hex-2-enoyl-[acp] => Hexanoyl-[acp]. Hexanoyl-[acp] + NAD+ <=> trans-Hex-2-enoyl-[acp] + NADH + H+ (R04955, EC 1.3.1.9, 2.3.1.-). Catalysed by enoyl-[acyl-carrier protein] reductase II: Mspyr1_49590; fatty acid synthase, bacteria type: Mspyr1_19590.
Step 9: Hexanoyl-[acp] + Malonyl-[acyl-carrier protein] => 3-Oxooctanoyl-[acp]. Hexanoyl-[acp] + Malonyl-[acyl-carrier protein] <=> 3-Oxooctanoyl-[acp] + CO2 + Acyl-carrier protein (R04957, EC 2.3.1.-). Catalysed by fatty acid synthase, bacteria type: Mspyr1_19590.
Step 10: 3-Oxooctanoyl-[acp] => (3R)-3-Hydroxyoctanoyl-[acyl-carrier protein]. (3R)-3-Hydroxyoctanoyl-[acyl-carrier protein] + NADP+ <=> 3-Oxooctanoyl-[acp] + NADPH + H+ (R04536, EC 1.1.1.100, 2.3.1.-). Catalysed by 3-oxoacyl-[acyl-carrier protein] reductase: Mspyr1_03420, Mspyr1_04620, Mspyr1_12320, Mspyr1_14950, Mspyr1_18500, Mspyr1_28180, Mspyr1_37180, Mspyr1_46850, Mspyr1_49460; fatty acid synthase, bacteria type: Mspyr1_19590.
Step 11: (3R)-3-Hydroxyoctanoyl-[acyl-carrier protein] => trans-Oct-2-enoyl-[acp]. (3R)-3-Hydroxyoctanoyl-[acyl-carrier protein] <=> trans-Oct-2-enoyl-[acp] + H2O (R04537, EC 2.3.1.-). Catalysed by fatty acid synthase, bacteria type: Mspyr1_19590.
Step 12: trans-Oct-2-enoyl-[acp] => Octanoyl-[acp]. Octanoyl-[acp] + NAD+ <=> trans-Oct-2-enoyl-[acp] + NADH + H+ (R04958, EC 1.3.1.9, 2.3.1.-). Catalysed by enoyl-[acyl-carrier protein] reductase II: Mspyr1_49590; fatty acid synthase, bacteria type: Mspyr1_19590.
Step 13: Octanoyl-[acp] + Malonyl-[acyl-carrier protein] => 3-Oxodecanoyl-[acp]. Octanoyl-[acp] + Malonyl-[acyl-carrier protein] <=> 3-Oxodecanoyl-[acp] + CO2 + Acyl-carrier protein (R04960, EC 2.3.1.-). Catalysed by fatty acid synthase, bacteria type: Mspyr1_19590.
Step 14: 3-Oxodecanoyl-[acp] => (3R)-3-Hydroxydecanoyl-[acyl-carrier protein]. (3R)-3-Hydroxydecanoyl-[acyl-carrier protein] + NADP+ <=> 3-Oxodecanoyl-[acp] + NADPH (R04534, EC 1.1.1.100, 2.3.1.-). Catalysed by 3-oxoacyl-[acyl-carrier protein] reductase: Mspyr1_03420, Mspyr1_04620, Mspyr1_12320, Mspyr1_14950, Mspyr1_18500, Mspyr1_28180, Mspyr1_37180, Mspyr1_46850, Mspyr1_49460; fatty acid synthase, bacteria type: Mspyr1_19590.
Step 15: (3R)-3-Hydroxydecanoyl-[acyl-carrier protein] => trans-Dec-2-enoyl-[acp]. (3R)-3-Hydroxydecanoyl-[acyl-carrier protein] <=> trans-Dec-2-enoyl-[acp] + H2O (R04535, EC 2.3.1.-). Catalysed by fatty acid synthase, bacteria type: Mspyr1_19590.
Step 16: trans-Dec-2-enoyl-[acp] => Decanoyl-[acp]. Decanoyl-[acp] + NAD+ <=> trans-Dec-2-enoyl-[acp] + NADH + H+ (R04961, EC 1.3.1.9, 2.3.1.-). Catalysed by enoyl-[acyl-carrier protein] reductase II: Mspyr1_49590; fatty acid synthase, bacteria type: Mspyr1_19590.
Step 17: Decanoyl-[acp] + Malonyl-[acyl-carrier protein] => 3-Oxododecanoyl-[acp]. Decanoyl-[acp] + Malonyl-[acyl-carrier protein] <=> 3-Oxododecanoyl-[acp] + CO2 + Acyl-carrier protein (R04963, EC 2.3.1.-). Catalysed by fatty acid synthase, bacteria type: Mspyr1_19590.
Step 18: 3-Oxododecanoyl-[acp] => (3R)-3-Hydroxydodecanoyl-[acyl-carrier protein]. (3R)-3-Hydroxydodecanoyl-[acyl-carrier protein] + NADP+ <=> 3-Oxododecanoyl-[acp] + NADPH + H+ (R04964, EC 1.1.1.100, 2.3.1.-). Catalysed by 3-oxoacyl-[acyl-carrier protein] reductase: Mspyr1_03420, Mspyr1_04620, Mspyr1_12320, Mspyr1_14950, Mspyr1_18500, Mspyr1_28180, Mspyr1_37180, Mspyr1_46850, Mspyr1_49460; fatty acid synthase, bacteria type: Mspyr1_19590.
Step 19: (3R)-3-Hydroxydodecanoyl-[acyl-carrier protein] => trans-Dodec-2-enoyl-[acp]. (3R)-3-Hydroxydodecanoyl-[acyl-carrier protein] <=> trans-Dodec-2-enoyl-[acp] + H2O (R04965, EC 2.3.1.-). Catalysed by fatty acid synthase, bacteria type: Mspyr1_19590.
Step 20: trans-Dodec-2-enoyl-[acp] => Dodecanoyl-[acyl-carrier protein]. Dodecanoyl-[acyl-carrier protein] + NAD+ <=> trans-Dodec-2-enoyl-[acp] + NADH + H+ (R04724, EC 1.3.1.9, 2.3.1.-). Catalysed by enoyl-[acyl-carrier protein] reductase II: Mspyr1_49590; fatty acid synthase, bacteria type: Mspyr1_19590.
Step 21: Dodecanoyl-[acyl-carrier protein] + Malonyl-[acyl-carrier protein] => 3-Oxotetradecanoyl-[acp]. Dodecanoyl-[acyl-carrier protein] + Malonyl-[acyl-carrier protein] <=> 3-Oxotetradecanoyl-[acp] + CO2 + Acyl-carrier protein (R04726, EC 2.3.1.-). Catalysed by fatty acid synthase, bacteria type: Mspyr1_19590.
Step 22: 3-Oxotetradecanoyl-[acp] => (3R)-3-Hydroxytetradecanoyl-[acyl-carrier protein]. (3R)-3-Hydroxytetradecanoyl-[acyl-carrier protein] + NADP+ <=> 3-Oxotetradecanoyl-[acp] + NADPH + H+ (R04566, EC 1.1.1.100, 2.3.1.-). Catalysed by 3-oxoacyl-[acyl-carrier protein] reductase: Mspyr1_03420, Mspyr1_04620, Mspyr1_12320, Mspyr1_14950, Mspyr1_18500, Mspyr1_28180, Mspyr1_37180, Mspyr1_46850, Mspyr1_49460; fatty acid synthase, bacteria type: Mspyr1_19590.
Step 23: (3R)-3-Hydroxytetradecanoyl-[acyl-carrier protein] => trans-Tetradec-2-enoyl-[acp]. (3R)-3-Hydroxytetradecanoyl-[acyl-carrier protein] <=> trans-Tetradec-2-enoyl-[acp] + H2O (R04568, EC 2.3.1.-). Catalysed by fatty acid synthase, bacteria type: Mspyr1_19590.
Step 24: trans-Tetradec-2-enoyl-[acp] => Tetradecanoyl-[acp]. Tetradecanoyl-[acp] + NAD+ <=> trans-Tetradec-2-enoyl-[acp] + NADH + H+ (R04966, EC 1.3.1.9, 2.3.1.-). Catalysed by enoyl-[acyl-carrier protein] reductase II: Mspyr1_49590; fatty acid synthase, bacteria type: Mspyr1_19590.
Step 25: Tetradecanoyl-[acp] + Malonyl-[acyl-carrier protein] => 3-Oxohexadecanoyl-[acp]. Tetradecanoyl-[acp] + Malonyl-[acyl-carrier protein] <=> 3-Oxohexadecanoyl-[acp] + CO2 + Acyl-carrier protein (R04968, EC 2.3.1.-). Catalysed by fatty acid synthase, bacteria type: Mspyr1_19590.
Step 26: 3-Oxohexadecanoyl-[acp] => (3R)-3-Hydroxypalmitoyl-[acyl-carrier protein]. (3R)-3-Hydroxypalmitoyl-[acyl-carrier protein] + NADP+ <=> 3-Oxohexadecanoyl-[acp] + NADPH + H+ (R04543, EC 1.1.1.100, 2.3.1.-). Catalysed by 3-oxoacyl-[acyl-carrier protein] reductase: Mspyr1_03420, Mspyr1_04620, Mspyr1_12320, Mspyr1_14950, Mspyr1_18500, Mspyr1_28180, Mspyr1_37180, Mspyr1_46850, Mspyr1_49460; fatty acid synthase, bacteria type: Mspyr1_19590.
Step 27: (3R)-3-Hydroxypalmitoyl-[acyl-carrier protein] => trans-Hexadec-2-enoyl-[acp]. (3R)-3-Hydroxypalmitoyl-[acyl-carrier protein] <=> trans-Hexadec-2-enoyl-[acp] + H2O (R04544, EC 2.3.1.-). Catalysed by fatty acid synthase, bacteria type: Mspyr1_19590.
Step 28: trans-Hexadec-2-enoyl-[acp] => Hexadecanoyl-[acp]. Hexadecanoyl-[acp] + NAD+ <=> trans-Hexadec-2-enoyl-[acp] + NADH + H+ (R04969, EC 1.3.1.9, 2.3.1.-). Catalysed by enoyl-[acyl-carrier protein] reductase II: Mspyr1_49590; fatty acid synthase, bacteria type: Mspyr1_19590.

Reaction sequence 2 (genes listed for only part of it):
Step 1: Palmitoyl-CoA => trans-Hexadec-2-enoyl-CoA. Palmitoyl-CoA + FAD <=> trans-Hexadec-2-enoyl-CoA + FADH2 (R01279, EC 1.3.3.6, 1.3.8.7, 1.3.8.8). Catalysed by acyl-CoA oxidase: Mspyr1_21640; acyl-CoA dehydrogenase: Mspyr1_00980, Mspyr1_03580, Mspyr1_12830, Mspyr1_18680, Mspyr1_18720, Mspyr1_18770, Mspyr1_31720, Mspyr1_38550, Mspyr1_38670, Mspyr1_39580, Mspyr1_45880, Mspyr1_50930; long-chain-acyl-CoA dehydrogenase: Mspyr1_15450.
Step 2: trans-Hexadec-2-enoyl-CoA <=> (S)-3-Hydroxyhexadecanoyl-CoA. (S)-3-Hydroxyhexadecanoyl-CoA <=> trans-Hexadec-2-enoyl-CoA + H2O (R04738, EC 4.2.1.17). Catalysed by enoyl-CoA hydratase: Mspyr1_09260, Mspyr1_09520, Mspyr1_11390, Mspyr1_12790, Mspyr1_14600, Mspyr1_14610, Mspyr1_15520, Mspyr1_19860, Mspyr1_33790, Mspyr1_36160, Mspyr1_37030, Mspyr1_42270, Mspyr1_45030, Mspyr1_45450, Mspyr1_46770, Mspyr1_49910; 3-hydroxyacyl-CoA dehydrogenase / enoyl-CoA hydratase / 3-hydroxybutyryl-CoA epimerase: 3-hydroxyacyl-CoA dehydrogenase (Mspyr1_10740).
Step 3: (S)-3-Hydroxyhexadecanoyl-CoA <=> 3-Oxopalmitoyl-CoA. (S)-3-Hydroxyhexadecanoyl-CoA + NAD+ <=> 3-Oxopalmitoyl-CoA + NADH + H+ (R04737, EC 1.1.1.35). Catalysed by 3-hydroxyacyl-CoA dehydrogenase / enoyl-CoA hydratase / 3-hydroxybutyryl-CoA epimerase: 3-hydroxyacyl-CoA dehydrogenase.
Step 4: 3-Oxopalmitoyl-CoA <=> Tetradecanoyl-CoA + Acetyl-CoA. Tetradecanoyl-CoA + Acetyl-CoA <=> CoA + 3-Oxopalmitoyl-CoA (R03991, EC 2.3.1.16). Catalysed by acetyl-CoA acyltransferase: Mspyr1_37050, Mspyr1_14490, Mspyr1_15430, Mspyr1_18710, Mspyr1_31230.
Step 5: Tetradecanoyl-CoA => trans-Tetradec-2-enoyl-CoA. Tetradecanoyl-CoA + FAD <=> trans-Tetradec-2-enoyl-CoA + FADH2 (R03990, EC 1.3.3.6, 1.3.8.7, 1.3.8.8). Catalysed by acyl-CoA oxidase: Mspyr1_21640; acyl-CoA dehydrogenase: Mspyr1_00980, Mspyr1_03580, Mspyr1_12830, Mspyr1_18680, Mspyr1_18720, Mspyr1_18770, Mspyr1_31720, Mspyr1_38550, Mspyr1_38670, Mspyr1_39580, Mspyr1_45880, Mspyr1_50930; long-chain-acyl-CoA dehydrogenase: Mspyr1_15450.
Step 6: trans-Tetradec-2-enoyl-CoA <=> (S)-3-Hydroxytetradecanoyl-CoA. (S)-3-Hydroxytetradecanoyl-CoA <=> trans-Tetradec-2-enoyl-CoA + H2O (R04740, EC 4.2.1.17). Catalysed by enoyl-CoA hydratase: Mspyr1_09260, Mspyr1_09520, Mspyr1_11390, Mspyr1_12790, Mspyr1_14600, Mspyr1_14610, Mspyr1_15520, Mspyr1_19860, Mspyr1_33790, Mspyr1_36160, Mspyr1_37030, Mspyr1_42270, Mspyr1_45030, Mspyr1_45450, Mspyr1_46770, Mspyr1_49910; 3-hydroxyacyl-CoA dehydrogenase / enoyl-CoA hydratase / 3-hydroxybutyryl-CoA epimerase: 3-hydroxyacyl-CoA dehydrogenase.
Step 7: (S)-3-Hydroxytetradecanoyl-CoA <=> 3-Oxotetradecanoyl-CoA. (S)-3-Hydroxytetradecanoyl-CoA + NAD+ <=> 3-Oxotetradecanoyl-CoA + NADH (R04739, EC 1.1.1.35). Catalysed by 3-hydroxyacyl-CoA dehydrogenase / enoyl-CoA hydratase / 3-hydroxybutyryl-CoA epimerase: 3-hydroxyacyl-CoA dehydrogenase.
Step 8: 3-Oxotetradecanoyl-CoA <=> Lauroyl-CoA + Acetyl-CoA. Lauroyl-CoA + Acetyl-CoA <=> CoA + 3-Oxotetradecanoyl-CoA (R03858, EC 2.3.1.16). Catalysed by acetyl-CoA acyltransferase: Mspyr1_37050, Mspyr1_14490, Mspyr1_15430, Mspyr1_18710, Mspyr1_31230.
Step 9: Lauroyl-CoA => 2-trans-Dodecenoyl-CoA. Lauroyl-CoA + FAD <=> 2-trans-Dodecenoyl-CoA + FADH2 (R03857, EC 1.3.3.6, 1.3.8.7, 1.3.8.8). Catalysed by acyl-CoA oxidase: Mspyr1_21640; acyl-CoA dehydrogenase: Mspyr1_00980, Mspyr1_03580, Mspyr1_12830, Mspyr1_18680, Mspyr1_18720, Mspyr1_18770, Mspyr1_31720, Mspyr1_38550, Mspyr1_38670, Mspyr1_39580, Mspyr1_45880, Mspyr1_50930; long-chain-acyl-CoA dehydrogenase: Mspyr1_15450.
Step 10: 2-trans-Dodecenoyl-CoA <=> (S)-3-Hydroxydodecanoyl-CoA. (S)-3-Hydroxydodecanoyl-CoA <=> 2-trans-Dodecenoyl-CoA + H2O (R04170, EC 4.2.1.17). Catalysed by enoyl-CoA hydratase: Mspyr1_09260, Mspyr1_09520, Mspyr1_11390, Mspyr1_12790, Mspyr1_14600, Mspyr1_14610, Mspyr1_15520, Mspyr1_19860, Mspyr1_33790, Mspyr1_36160, Mspyr1_37030, Mspyr1_42270, Mspyr1_45030, Mspyr1_45450, Mspyr1_46770, Mspyr1_49910; 3-hydroxyacyl-CoA dehydrogenase / enoyl-CoA hydratase / 3-hydroxybutyryl-CoA epimerase: 3-hydroxyacyl-CoA dehydrogenase.
Step 11: (S)-3-Hydroxydodecanoyl-CoA <=> 3-Oxododecanoyl-CoA. (S)-3-Hydroxydodecanoyl-CoA + NAD+ <=> 3-Oxododecanoyl-CoA + NADH + H+ (R04741, EC 1.1.1.35). Catalysed by 3-hydroxyacyl-CoA dehydrogenase / enoyl-CoA hydratase / 3-hydroxybutyryl-CoA epimerase: 3-hydroxyacyl-CoA dehydrogenase.
Step 12: 3-Oxododecanoyl-CoA <=> Decanoyl-CoA + Acetyl-CoA. Decanoyl-CoA + Acetyl-CoA <=> CoA + 3-Oxododecanoyl-CoA (R04742, EC 2.3.1.16). Catalysed by acetyl-CoA acyltransferase: Mspyr1_37050, Mspyr1_14490, Mspyr1_15430, Mspyr1_18710, Mspyr1_31230.
Step 13: Decanoyl-CoA => trans-Dec-2-enoyl-CoA. Decanoyl-CoA + FAD <=> trans-Dec-2-enoyl-CoA + FADH2 (R04754, EC 1.3.3.6, 1.3.8.7, 1.3.8.8). Catalysed by acyl-CoA oxidase: Mspyr1_21640; acyl-CoA dehydrogenase: Mspyr1_00980, Mspyr1_03580, Mspyr1_12830, Mspyr1_18680, Mspyr1_18720, Mspyr1_18770, Mspyr1_31720, Mspyr1_38550, Mspyr1_38670, Mspyr1_39580, Mspyr1_45880, Mspyr1_50930; long-chain-acyl-CoA dehydrogenase: Mspyr1_15450.
Step 14: trans-Dec-2-enoyl-CoA <=> (S)-Hydroxydecanoyl-CoA. (S)-Hydroxydecanoyl-CoA <=> trans-Dec-2-enoyl-CoA + H2O (R04744, EC 4.2.1.17). Catalysed by enoyl-CoA hydratase: Mspyr1_09260, Mspyr1_09520, Mspyr1_11390, Mspyr1_12790, Mspyr1_14600, Mspyr1_14610, Mspyr1_15520, Mspyr1_19860, Mspyr1_33790, Mspyr1_36160, Mspyr1_37030, Mspyr1_42270, Mspyr1_45030, Mspyr1_45450, Mspyr1_46770, Mspyr1_49910; 3-hydroxyacyl-CoA dehydrogenase / enoyl-CoA hydratase / 3-hydroxybutyryl-CoA epimerase: 3-hydroxyacyl-CoA dehydrogenase.
Step 15: (S)-Hydroxydecanoyl-CoA <=> 3-Oxodecanoyl-CoA. Reaction R04743. No gene is listed for this step.
Step 16: 3-Oxodecanoyl-CoA <=> Octanoyl-CoA + Acetyl-CoA. Octanoyl-CoA + Acetyl-CoA <=> CoA + 3-Oxodecanoyl-CoA (R03778, EC 2.3.1.16). Catalysed by acetyl-CoA acyltransferase: Mspyr1_37050, Mspyr1_14490, Mspyr1_15430, Mspyr1_18710, Mspyr1_31230.
Step 17: Octanoyl-CoA => trans-Oct-2-enoyl-CoA. Octanoyl-CoA + FAD <=> trans-Oct-2-enoyl-CoA + FADH2 (R03777, EC 1.3.3.6, 1.3.8.7, 1.3.8.8). Catalysed by acyl-CoA oxidase: Mspyr1_21640; acyl-CoA dehydrogenase: Mspyr1_00980, Mspyr1_03580, Mspyr1_12830, Mspyr1_18680, Mspyr1_18720, Mspyr1_18770, Mspyr1_31720, Mspyr1_38550, Mspyr1_38670, Mspyr1_39580, Mspyr1_45880, Mspyr1_50930; long-chain-acyl-CoA dehydrogenase: Mspyr1_15450.
Step 18: trans-Oct-2-enoyl-CoA <=> (S)-3-Hydroxyoctanoyl-CoA. (S)-3-Hydroxyoctanoyl-CoA <=> trans-Oct-2-enoyl-CoA + H2O (R04746, EC 4.2.1.17). Catalysed by enoyl-CoA hydratase: Mspyr1_09260, Mspyr1_09520, Mspyr1_11390, Mspyr1_12790, Mspyr1_14600, Mspyr1_14610, Mspyr1_15520, Mspyr1_19860, Mspyr1_33790, Mspyr1_36160, Mspyr1_37030, Mspyr1_42270, Mspyr1_45030, Mspyr1_45450, Mspyr1_46770, Mspyr1_49910; 3-hydroxyacyl-CoA dehydrogenase / enoyl-CoA hydratase / 3-hydroxybutyryl-CoA epimerase: 3-hydroxyacyl-CoA dehydrogenase.
Step 19: (S)-3-Hydroxyoctanoyl-CoA <=> 3-Oxooctanoyl-CoA. (S)-3-Hydroxyoctanoyl-CoA + NAD+ <=> 3-Oxooctanoyl-CoA + NADH + H+ (R04745, EC 1.1.1.35). Catalysed by 3-hydroxyacyl-CoA dehydrogenase / enoyl-CoA hydratase / 3-hydroxybutyryl-CoA epimerase: 3-hydroxyacyl-CoA dehydrogenase.
Step 20: 3-Oxooctanoyl-CoA <=> Hexanoyl-CoA + Acetyl-CoA. Hexanoyl-CoA + Acetyl-CoA <=> CoA + 3-Oxooctanoyl-CoA (R04747, EC 2.3.1.16). Catalysed by acetyl-CoA acyltransferase: Mspyr1_37050, Mspyr1_14490, Mspyr1_15430, Mspyr1_18710, Mspyr1_31230.
Step 21: Hexanoyl-CoA => trans-Hex-2-enoyl-CoA. Hexanoyl-CoA + FAD <=> trans-Hex-2-enoyl-CoA + FADH2 (R04751, EC 1.3.3.6, 1.3.8.7, 1.3.8.8). Catalysed by acyl-CoA oxidase: Mspyr1_21640; acyl-CoA dehydrogenase: Mspyr1_00980, Mspyr1_03580, Mspyr1_12830, Mspyr1_18680, Mspyr1_18720, Mspyr1_18770, Mspyr1_31720, Mspyr1_38550, Mspyr1_38670, Mspyr1_39580, Mspyr1_45880, Mspyr1_50930; long-chain-acyl-CoA dehydrogenase: Mspyr1_15450.
Step 22: trans-Hex-2-enoyl-CoA <=> (S)-Hydroxyhexanoyl-CoA. (S)-Hydroxyhexanoyl-CoA <=> trans-Hex-2-enoyl-CoA + H2O (R04749, EC 4.2.1.17). Catalysed by enoyl-CoA hydratase: Mspyr1_09260, Mspyr1_09520, Mspyr1_11390, Mspyr1_12790, Mspyr1_14600, Mspyr1_14610, Mspyr1_15520, Mspyr1_19860, Mspyr1_33790, Mspyr1_36160, Mspyr1_37030, Mspyr1_42270, Mspyr1_45030, Mspyr1_45450, Mspyr1_46770, Mspyr1_49910; 3-hydroxyacyl-CoA dehydrogenase / enoyl-CoA hydratase / 3-hydroxybutyryl-CoA epimerase: 3-hydroxyacyl-CoA dehydrogenase.
Step 23: (S)-Hydroxyhexanoyl-CoA <=> 3-Oxohexanoyl-CoA. (S)-Hydroxyhexanoyl-CoA + NAD+ <=> 3-Oxohexanoyl-CoA + NADH + H+ (R04748, EC 1.1.1.35). Catalysed by 3-hydroxyacyl-CoA dehydrogenase / enoyl-CoA hydratase / 3-hydroxybutyryl-CoA epimerase: 3-hydroxyacyl-CoA dehydrogenase.
Step 24: 3-Oxohexanoyl-CoA <=> Butanoyl-CoA + Acetyl-CoA. Acetyl-CoA + Butanoyl-CoA <=> CoA + 3-Oxohexanoyl-CoA (R01177, EC 2.3.1.16, 2.3.1.9). Catalysed by acetyl-CoA C-acetyltransferase: Mspyr1_03430, Mspyr1_08910, Mspyr1_09200, Mspyr1_10730, Mspyr1_11920, Mspyr1_12690, Mspyr1_14640, Mspyr1_17730, Mspyr1_19320, Mspyr1_26710, Mspyr1_37050, Mspyr1_37170, Mspyr1_46830, Mspyr1_48300; acetyl-CoA acyltransferase: Mspyr1_37050, Mspyr1_14490, Mspyr1_15430, Mspyr1_18710, Mspyr1_31230.
Step 25: Butanoyl-CoA <=> Crotonoyl-CoA. Butanoyl-CoA + FAD <=> FADH2 + Crotonoyl-CoA (R01175, EC 1.3.3.6, 1.3.8.7). Catalysed by acyl-CoA oxidase: Mspyr1_21640; acyl-CoA dehydrogenase: Mspyr1_00980, Mspyr1_03580, Mspyr1_12830, Mspyr1_18680, Mspyr1_18720, Mspyr1_18770, Mspyr1_31720, Mspyr1_38550, Mspyr1_38670, Mspyr1_39580, Mspyr1_45880, Mspyr1_50930.
Step 26: Crotonoyl-CoA <=> (S)-3-Hydroxybutanoyl-CoA. (S)-3-Hydroxybutanoyl-CoA <=> Crotonoyl-CoA + H2O (R03026, EC 4.2.1.17). Catalysed by enoyl-CoA hydratase: Mspyr1_09260, Mspyr1_09520, Mspyr1_11390, Mspyr1_12790, Mspyr1_14600, Mspyr1_14610, Mspyr1_15520, Mspyr1_19860, Mspyr1_33790, Mspyr1_36160, Mspyr1_37030, Mspyr1_42270, Mspyr1_45030, Mspyr1_45450, Mspyr1_46770, Mspyr1_49910; 3-hydroxyacyl-CoA dehydrogenase / enoyl-CoA hydratase / 3-hydroxybutyryl-CoA epimerase: 3-hydroxyacyl-CoA dehydrogenase.
Step 27: (S)-3-Hydroxybutanoyl-CoA <=> Acetoacetyl-CoA. (S)-3-Hydroxybutanoyl-CoA + NAD+ <=> Acetoacetyl-CoA + NADH + H+ (R01975, EC 1.1.1.35). Catalysed by 3-hydroxyacyl-CoA dehydrogenase / enoyl-CoA hydratase / 3-hydroxybutyryl-CoA epimerase: 3-hydroxyacyl-CoA dehydrogenase.
Step 28: Acetoacetyl-CoA <=> Acetyl-CoA. 2 Acetyl-CoA <=> CoA + Acetoacetyl-CoA (R00238, EC 2.3.1.16, 2.3.1.9). Catalysed by acetyl-CoA C-acetyltransferase: Mspyr1_03430, Mspyr1_08910, Mspyr1_09200, Mspyr1_10730, Mspyr1_11920, Mspyr1_12690, Mspyr1_14640, Mspyr1_17730, Mspyr1_19320, Mspyr1_26710, Mspyr1_37050, Mspyr1_37170, Mspyr1_46830, Mspyr1_48300; acetyl-CoA acyltransferase: Mspyr1_37050, Mspyr1_14490, Mspyr1_15430, Mspyr1_18710, Mspyr1_31230.

Reaction sequence 3:
Step 1: Acetyl-CoA => Malonyl-CoA. ATP + Acetyl-CoA + HCO3- <=> ADP + Orthophosphate + Malonyl-CoA (R00742, EC 6.4.1.2). Catalysed by acetyl-CoA carboxylase biotin carboxyl carrier protein: Mspyr1_40190; acetyl-CoA/propionyl-CoA/long-chain acyl-CoA carboxylase, biotin carboxylase, biotin carboxyl carrier protein: Mspyr1_41930; acetyl-CoA/propionyl-CoA carboxylase carboxyl transferase subunit: Mspyr1_22150.
Step 2: Malonyl-CoA => Malonyl-[acyl-carrier protein]. Malonyl-CoA + Acyl-carrier protein <=> CoA + Malonyl-[acyl-carrier protein] (R01626, EC 2.3.1.39, 2.3.1.-). Catalysed by [acyl-carrier-protein] S-malonyltransferase: Mspyr1_22190, Mspyr1_45200; fatty acid synthase, bacteria type: Mspyr1_19590.
Step 3: From the substrate of step 1: Acetyl-CoA => Acetyl-[acyl-carrier protein]. Acetyl-CoA + Acyl-carrier protein <=> CoA + Acetyl-[acyl-carrier protein] (R01624, EC 2.3.1.-). Catalysed by fatty acid synthase, bacteria type: Mspyr1_19590.
Step 4: Acetyl-[acyl-carrier protein] + Malonyl-[acyl-carrier protein] => Acetoacetyl-[acp]. Reaction R04355 (Mspyr1_19590), as in step 1 of reaction sequence 1.
Alternative to steps 3-4: Acetyl-CoA + Malonyl-[acyl-carrier protein] => Acetoacetyl-[acp]. Acetyl-CoA + Malonyl-[acyl-carrier protein] <=> Acetoacetyl-[acp] + CoA + CO2 (R10707, EC 2.3.1.180). Catalysed by 3-oxoacyl-[acyl-carrier-protein] synthase III: Mspyr1_19660, Mspyr1_19670.

Further reactions:
(6Z,9Z,12Z,15Z,18Z,21Z)-Tetracosahexaenoyl-CoA => (2E,6Z,9Z,12Z,15Z,18Z,21Z)-Tetracosaheptaenoyl-CoA. (6Z,9Z,12Z,15Z,18Z,21Z)-Tetracosahexaenoyl-CoA + Oxygen <=> (2E,6Z,9Z,12Z,15Z,18Z,21Z)-Tetracosaheptaenoyl-CoA + Hydrogen peroxide (R07934, EC 1.3.3.6). Catalysed by acyl-CoA oxidase: Mspyr1_21640.
(6Z,9Z,12Z,15Z,18Z)-Tetracosapentaenoyl-CoA => (2E,6Z,9Z,12Z,15Z,18Z)-Tetracosahexaenoyl-CoA. (6Z,9Z,12Z,15Z,18Z)-Tetracosapentaenoyl-CoA + Oxygen <=> (2E,6Z,9Z,12Z,15Z,18Z)-Tetracosahexaenoyl-CoA + Hydrogen peroxide (R07950, EC 1.3.3.6). Catalysed by acyl-CoA oxidase: Mspyr1_21640.
Hexadecanoic acid => Palmitoyl-CoA. ATP + Hexadecanoic acid + CoA <=> AMP + Palmitoyl-CoA + Diphosphate (R01280, EC 6.2.1.3). Catalysed by long-chain-fatty-acid---CoA ligase: Mspyr1_10760, Mspyr1_18240, Mspyr1_22950.
Hexadecanoyl-[acp] => 3-Oxostearoyl-[acp]. Hexadecanoyl-[acp] + Malonyl-[acyl-carrier protein] <=> 3-Oxostearoyl-[acp] + Acyl-carrier protein + CO2 (R07762, EC 2.3.1.-). Catalysed by fatty acid synthase, bacteria type: Mspyr1_19590.
3-Oxostearoyl-[acp] => (3R)-3-Hydroxyoctadecanoyl-[acyl-carrier protein]. 3-Oxostearoyl-[acp] + NADPH + H+ <=> (3R)-3-Hydroxyoctadecanoyl-[acyl-carrier protein] + NADP+ (R07763, EC 1.1.1.100, 2.3.1.-). Catalysed by 3-oxoacyl-[acyl-carrier protein] reductase: Mspyr1_03420, Mspyr1_04620, Mspyr1_12320, Mspyr1_14950, Mspyr1_18500, Mspyr1_28180, Mspyr1_37180, Mspyr1_46850, Mspyr1_49460; fatty acid synthase, bacteria type: Mspyr1_19590.
(3R)-3-Hydroxyoctadecanoyl-[acyl-carrier protein] => (2E)-Octadecenoyl-[acp]. (3R)-3-Hydroxyoctadecanoyl-[acyl-carrier protein] <=> (2E)-Octadecenoyl-[acp] + H2O (R07764, EC 2.3.1.-). Catalysed by fatty acid synthase, bacteria type: Mspyr1_19590.
(2E)-Octadecenoyl-[acp] => Octadecanoyl-[acyl-carrier protein]. (2E)-Octadecenoyl-[acp] + NADH + H+ <=> Octadecanoyl-[acyl-carrier protein] + NAD+ (R07765, EC 1.3.1.9, 2.3.1.-). Catalysed by enoyl-[acyl-carrier protein] reductase II: Mspyr1_49590; fatty acid synthase, bacteria type: Mspyr1_19590.
Links Octadecanoyl-[acyl-carrier protein] and Oleoyl-[acyl-carrier protein]. Octadecanoyl-[acyl-carrier protein] + 2 Reduced ferredoxin + Oxygen + 2 H+ <=> Oleoyl-[acyl-carrier protein] + 2 Oxidized ferredoxin + 2 H2O (R03370, EC 1.14.19.2). Catalysed by acyl-[acyl-carrier protein] desaturase: Mspyr1_10450; acyl-[acyl-carrier protein] desaturase: Mspyr1_14850.
Hexadecanoyl-[acp] => Palmitoyl-CoA. Hexadecanoyl-[acp] + CoA <=> Palmitoyl-CoA + Acyl-carrier protein (R10700, EC 2.3.1.-). Catalysed by fatty acid synthase, bacteria type: Mspyr1_19590.
Links Stearoyl-CoA and Oleoyl-CoA. Stearoyl-CoA + NADPH + H+ + Oxygen <=> Oleoyl-CoA + NADP+ + 2 H2O (R12048, EC 1.14.19.-). Catalysed by NADPH-dependent stearoyl-CoA 9-desaturase: Mspyr1_08180, Mspyr1_08450, Mspyr1_40310, Mspyr1_42240; stearoyl-CoA 9-desaturase NADPH oxidoreductase: Mspyr1_08170, Mspyr1_40320, Mspyr1_42250.

Name of this pathway: Fatty acid metabolism - Mycolicibacterium gilvum Spyr1
KEGG pathway msp01212
Class: Pathway map

Modules complete in this genome:
beta-Oxidation, acyl-CoA synthesis (M00086)
Fatty acid biosynthesis, initiation (M00082)
Fatty acid biosynthesis, elongation (M00083)
beta-Oxidation (M00087)
